Gallimonas_sp944367465_corn_gapFilled_adapted (ParkinsonLab/Chicken_microbiome): tunicamycin biosynthesis
Organism: an organism or community that the file does not name
15 reactions and 1 gene.

1. NAD+ phosphohydrolase (rxn00076_c0), EC 3.6.1.23, 3.6.1.9, 3.6.1.19
   H2O + NAD → 2 H+ + AMP + Nicotinamide ribonucleotide  (cytosol)
   Genes: k141_601_2234_843
   KEGG R00103; MetaNetX MNXR101861

2. FAD nucleotidohydrolase (rxn00121_c0), EC 3.6.1.23, 3.6.1.9, 3.6.1.19
   H2O + FAD → 2 H+ + AMP + FMN  (cytosol)
   Genes: k141_601_2234_843
   KEGG R00160; MetaNetX MNXR99209

3. UDP-glucose glucophosphohydrolase (rxn00212_c0), EC 3.6.1.23, 3.6.1.9, 3.6.1.19
   H2O + UDP-glucose → 2 H+ + UMP + Glucose-1-phosphate  (cytosol)
   Genes: k141_601_2234_843
   MetaNetX MNXR105070

4. GTP diphosphohydrolase (diphosphate-forming) (rxn00301_c0), EC 3.6.1.23, 3.6.1.9, 3.6.1.19
   H2O + GTP → 2 H+ + PPi + GMP  (cytosol)
   Genes: k141_601_2234_843
   KEGG R00426; MetaNetX MNXR102052

5. 3'-phosphoadenylyl-sulfate sulfohydrolase (rxn00359_c0), EC 3.6.1.23, 3.6.1.9, 3.6.1.19
   H2O + 3-phosphoadenylylsulfate → 2 H+ + Adenosine 3-5-bisphosphate + Sulfate  (cytosol)
   Genes: k141_601_2234_843
   KEGG R00507; MetaNetX MNXR102378

6. Uridine triphosphate pyrophosphohydrolase (rxn00463_c0), EC 3.6.1.23, 3.6.1.9, 3.6.1.19
   H2O + UTP → 2 H+ + UMP + PPi  (cytosol)
   Genes: k141_601_2234_843
   KEGG R00662; MetaNetX MNXR102055

7. Inosine 5'-triphosphate pyrophosphohydrolase (rxn00514_c0), EC 3.6.1.23, 3.6.1.9, 3.6.1.19
   H2O + ITP → 2 H+ + PPi + IMP  (cytosol)
   Genes: k141_601_2234_843
   KEGG R00720; MetaNetX MNXR102056

8. 2'-Deoxyguanosine 5'-triphosphate diphosphohydrolase (rxn01351_c0), EC 3.6.1.23, 3.6.1.9, 3.6.1.19
   H2O + dGTP → 2 H+ + PPi + dGMP  (cytosol)
   Genes: k141_601_2234_843
   KEGG R01855; MetaNetX MNXR102049

9. dUTP nucleotidohydrolase (rxn01519_c0), EC 3.6.1.23, 3.6.1.9, 3.6.1.19
   H2O + dUTP → 2 H+ + PPi + dUMP  (cytosol)
   Genes: k141_601_2234_843
   KEGG R02100; MetaNetX MNXR97822

10. XTP pyrophosphohydrolase (rxn01962_c0), EC 3.6.1.23, 3.6.1.9, 3.6.1.19
   H2O + XTP → 2 H+ + PPi + XMP  (cytosol)
   Genes: k141_601_2234_843
   KEGG R02720; MetaNetX MNXR102051

11. Deamino-NAD+ nucleotidohydrolase (rxn02154_c0), EC 3.6.1.23, 3.6.1.9, 3.6.1.19
   H2O + Deamido-NAD → 2 H+ + AMP + Nicotinate ribonucleotide  (cytosol)
   Genes: k141_601_2234_843
   KEGG R03004; MetaNetX MNXR97624

12. Dephospho-CoA nucleotidohydrolase (rxn02176_c0), EC 3.6.1.23, 3.6.1.9, 3.6.1.19
   H2O + Dephospho-CoA → 2 H+ + AMP + Phosphopantetheine  (cytosol)
   Genes: k141_601_2234_843
   KEGG R03036; MetaNetX MNXR97763

13. 2'-Deoxyinosine-5'-triphosphate pyrophosphohydrolase (rxn02518_c0), EC 3.6.1.23, 3.6.1.9, 3.6.1.19
   H2O + dITP → 2 H+ + PPi + dIMP  (cytosol)
   Genes: k141_601_2234_843
   KEGG R03531; MetaNetX MNXR102050

14. Dinucleotide nucleotidohydrolase (rxn05763_c0), EC 3.6.1.23, 3.6.1.9, 3.6.1.19
   H2O + Dinucleotide → 2 Mononucleotide  (cytosol)
   Genes: k141_601_2234_843
   KEGG R00056; MetaNetX MNXR106363

15. inosine triphosphate pyrophosphatase (rxn11771_c0), EC 3.6.1.23, 3.6.1.9, 3.6.1.19
   H2O + 6-Thioinosine-5'-triphosphate → H+ + PPi + 6-Thioinosine 5'-monophosphate  (cytosol)
   Genes: k141_601_2234_843
   KEGG R08243; MetaNetX MNXR111800